# Metabolic pathways - Nocardia yamanashiensis (part 9 of 10)
KEGG pathway nya01100
Organism: Nocardia yamanashiensis (Prokaryotes > Bacteria > Actinomycetota > Nocardia)
Projected from a reference pathway through KEGG orthologs, so not all of it need apply to this organism.

Further reactions:
Links Enzyme N6-(lipoyl)lysine + 4-Methyl-2-oxopentanoate and [Dihydrolipoyllysine-residue (2-methylpropanoyl)transferase] S-(3-methylbutanoyl)dihydrolipoyllysine. 4-Methyl-2-oxopentanoate + Enzyme N6-(lipoyl)lysine <=> [Dihydrolipoyllysine-residue (2-methylpropanoyl)transferase] S-(3-methylbutanoyl)dihydrolipoyllysine + CO2 (R01702, EC 1.2.4.4). Catalysed by 2-oxoisovalerate dehydrogenase E1 component subunit alpha: pdhA; 2-oxoisovalerate dehydrogenase E1 component subunit beta: LTV02_25640; 2-oxoisovalerate dehydrogenase E1 component: LTV02_07310.
L-Alanine <=> Pyruvate. L-Alanine + NAD+ + H2O <=> Pyruvate + Ammonia + NADH + H+ (R00396, EC 1.4.1.1). Catalysed by alanine dehydrogenase: ald (LTV02_11050), ald (LTV02_17655).
L-Alanine <=> D-Alanine (R00401, EC 5.1.1.1). Catalysed by alanine racemase: alr (LTV02_26495).
L-Citrulline <=> L-Arginine. L-Arginine + H2O <=> L-Citrulline + Ammonia (R00552, EC 3.5.3.6). Catalysed by arginine deiminase: arcA (LTV02_22840).
4-Guanidinobutanamide <=> 4-Guanidinobutanoate. 4-Guanidinobutanamide + H2O <=> 4-Guanidinobutanoate + Ammonia (R03180, EC 3.5.1.4). Catalysed by amidase: LTV02_03085, LTV02_05945, LTV02_18645, LTV02_23600, LTV02_29380, LTV02_36995.
Indole <=> L-Tryptophan. L-Serine + Indole <=> L-Tryptophan + H2O (R00674, EC 4.2.1.20). Catalysed by tryptophan synthase alpha chain: trpA; tryptophan synthase beta chain: trpB.
Pyridoxal phosphate <=> Pyridoxamine phosphate. Pyridoxamine phosphate + H2O + Oxygen <=> Pyridoxal phosphate + Ammonia + Hydrogen peroxide (R00277, EC 1.4.3.5). Catalysed by pyridoxamine 5'-phosphate oxidase: pdxH.
D-Gluconic acid <=> 6-Phospho-D-gluconate. ATP + D-Gluconic acid <=> ADP + 6-Phospho-D-gluconate (R01737, EC 2.7.1.12). Catalysed by gluconokinase: LTV02_16710.
O-Phospho-L-serine <=> L-Cysteine. O-Phospho-L-serine + Hydrogen sulfide <=> L-Cysteine + Orthophosphate (R07274, EC 2.5.1.47). Catalysed by cysteine synthase: LTV02_24530.
O-Phospho-L-serine <=> S-Sulfo-L-cysteine. O-Phospho-L-serine + Thiosulfate <=> S-Sulfo-L-cysteine + Orthophosphate (R12092, EC 2.8.5.1). Catalysed by S-sulfo-L-cysteine synthase (3-phospho-L-serine-dependent): LTV02_07100.
Thiamine <=> 5-(2-Hydroxyethyl)-4-methylthiazole + 4-Amino-5-hydroxymethyl-2-methylpyrimidine. Thiamine + H2O <=> 4-Amino-5-hydroxymethyl-2-methylpyrimidine + 5-(2-Hydroxyethyl)-4-methylthiazole + H+ (R02133, EC 3.5.99.2). Catalysed by thiaminase (transcriptional activator TenA): LTV02_05640.
4-Amino-5-aminomethyl-2-methylpyrimidine <=> 4-Amino-5-hydroxymethyl-2-methylpyrimidine. 4-Amino-5-aminomethyl-2-methylpyrimidine + H2O <=> 4-Amino-5-hydroxymethyl-2-methylpyrimidine + Ammonia (R09993, EC 3.5.99.2). Catalysed by thiaminase (transcriptional activator TenA): LTV02_05640.
Tryptamine <=> Indole-3-acetaldehyde. Tryptamine + H2O + Oxygen <=> Indole-3-acetaldehyde + Ammonia + Hydrogen peroxide (R02173, EC 1.4.3.4). Catalysed by monoamine oxidase: LTV02_03890, LTV02_16285, LTV02_16425, LTV02_19880.
Androstenedione <=> Androsta-1,4-diene-3,17-dione. Androstenedione + Acceptor <=> Androsta-1,4-diene-3,17-dione + Reduced acceptor (R09884, EC 1.3.99.4). Catalysed by 3-oxosteroid 1-dehydrogenase: LTV02_02905, LTV02_28925, LTV02_38485.
Androsta-1,4-diene-3,17-dione <=> 9alpha-Hydroxyandrosta-1,4-diene-3,17-dione. Androsta-1,4-diene-3,17-dione + 2 Reduced ferredoxin + 2 H+ + Oxygen <=> 9alpha-Hydroxyandrosta-1,4-diene-3,17-dione + 2 Oxidized ferredoxin + H2O (R09860, EC 1.14.15.30). Catalysed by 3-ketosteroid 9alpha-monooxygenase subunit A: LTV02_02155, LTV02_08320, LTV02_28875, LTV02_38685; 3-ketosteroid 9alpha-monooxygenase subunit B: LTV02_23905, LTV02_36570, LTV02_38695.
3-Hydroxy-9,10-secoandrosta-1,3,5(10)-triene-9,17-dione <=> 3,4-Dihydroxy-9,10-secoandrosta-1,3,5(10)-triene-9,17-dione. 3-Hydroxy-9,10-secoandrosta-1,3,5(10)-triene-9,17-dione + Reduced FMN + Oxygen <=> 3,4-Dihydroxy-9,10-secoandrosta-1,3,5(10)-triene-9,17-dione + FMN + H2O (R09819, EC 1.14.14.12). Catalysed by 3-hydroxy-9,10-secoandrosta-1,3,5(10)-triene-9,17-dione monooxygenase: LTV02_07370, LTV02_28880, LTV02_38595; 3-hydroxy-9,10-secoandrosta-1,3,5(10)-triene-9,17-dione monooxygenase reductase component: LTV02_28895, LTV02_38680.
3,4-Dihydroxy-9,10-secoandrosta-1,3,5(10)-triene-9,17-dione <=> 3-Hydroxy-5,9,17-trioxo-4,5:9,10-disecoandrosta-1(10),2-dien-4-oate. 3,4-Dihydroxy-9,10-secoandrosta-1,3,5(10)-triene-9,17-dione + Oxygen <=> 3-Hydroxy-5,9,17-trioxo-4,5:9,10-disecoandrosta-1(10),2-dien-4-oate (R04597, EC 1.13.11.25). Catalysed by 3,4-dihydroxy-9,10-secoandrosta-1,3,5(10)-triene-9,17-dione 4,5-dioxygenase: LTV02_28890, LTV02_38700.
3-Hydroxy-5,9,17-trioxo-4,5:9,10-disecoandrosta-1(10),2-dien-4-oate <=> 3-[(3aS,4S,7aS)-7a-Methyl-1,5-dioxo-octahydro-1H-inden-4-yl]propanoate. 3-Hydroxy-5,9,17-trioxo-4,5:9,10-disecoandrosta-1(10),2-dien-4-oate + H2O <=> 3-[(3aS,4S,7aS)-7a-Methyl-1,5-dioxo-octahydro-1H-inden-4-yl]propanoate + (2Z,4Z)-2-Hydroxyhexa-2,4-dienoate (R09883, EC 3.7.1.17). Catalysed by 4,5:9,10-diseco-3-hydroxy-5,9,17-trioxoandrosta-1(10),2-diene-4-oate hydrolase: LTV02_28885, LTV02_38600.
3-[(3aS,4S,7aS)-7a-Methyl-1,5-dioxo-octahydro-1H-inden-4-yl]propanoate <=> 3-[(3aS,4S,7aS)-7a-Methyl-1,5-dioxo-octahydro-1H-inden-4-yl]propanoyl-CoA. ATP + 3-[(3aS,4S,7aS)-7a-Methyl-1,5-dioxo-octahydro-1H-inden-4-yl]propanoate + CoA <=> AMP + Diphosphate + 3-[(3aS,4S,7aS)-7a-Methyl-1,5-dioxo-octahydro-1H-inden-4-yl]propanoyl-CoA (R10769, EC 6.2.1.41). Catalysed by HIP---CoA ligase: LTV02_28805, LTV02_38505.
Thymine <=> Thymidine. Thymidine + Orthophosphate <=> Thymine + 2-Deoxy-D-ribose 1-phosphate (R01570, EC 2.4.2.2, 2.4.2.4). Catalysed by thymidine phosphorylase: LTV02_26030; purine/pyrimidine-nucleoside phosphorylase: LTV02_06135.
dTTP <=> dTMP. dTTP + H2O <=> dTMP + Diphosphate (R11323, EC 3.6.1.9, 3.6.1.-). Catalysed by nucleoside triphosphate diphosphatase: LTV02_22480; nucleoside triphosphate pyrophosphatase: LTV02_25850.
Thymidine <=> dTMP. dTMP + H2O <=> Thymidine + Orthophosphate (R01569, EC 3.1.3.5). Catalysed by 5'-nucleotidase: LTV02_16385; 5'-nucleotidase: LTV02_33365.
7,8-Diaminononanoate <=> 8-Amino-7-(carboxyamino)nonanoate. 7,8-Diaminononanoate + CO2 <=> 8-Amino-7-(carboxyamino)nonanoate (R12933, EC 6.3.3.3). Catalysed by dethiobiotin synthetase: bioD.
3-Hydroxypimeloyl-CoA <=> 3-Oxopimeloyl-CoA. 3-Hydroxypimeloyl-CoA + NAD+ <=> 3-Oxopimeloyl-CoA + NADH + H+ (R05305, EC 1.1.1.35). Catalysed by 3-hydroxyacyl-CoA dehydrogenase / enoyl-CoA hydratase / 3-hydroxybutyryl-CoA epimerase: LTV02_30160, LTV02_37545.
3-Oxopimeloyl-CoA <=> Glutaryl-CoA. 3-Oxopimeloyl-CoA + CoA <=> Glutaryl-CoA + Acetyl-CoA (R05586, EC 2.3.1.16). Catalysed by acetyl-CoA acyltransferase: LTV02_10525, LTV02_20180, LTV02_20575, LTV02_26210, LTV02_32420.
Biotin <=> Biotinyl-5'-AMP. ATP + Biotin <=> Diphosphate + Biotinyl-5'-AMP (R01074, EC 6.3.4.15). Catalysed by BirA family transcriptional regulator, biotin operon repressor / biotin---[acetyl-CoA-carboxylase] ligase: LTV02_25820.
Biotinyl-5'-AMP <=> Holo-[carboxylase]. Biotinyl-5'-AMP + Apo-[carboxylase] <=> AMP + Holo-[carboxylase] (R05145, EC 6.3.4.15). Catalysed by BirA family transcriptional regulator, biotin operon repressor / biotin---[acetyl-CoA-carboxylase] ligase: LTV02_25820.
(S)-Allantoin <=> (R)(-)-Allantoin (R03925, EC 5.1.99.3). Catalysed by allantoin racemase: LTV02_02330.
Urea <=> Urea-1-carboxylate. ATP + Urea + HCO3- <=> ADP + Orthophosphate + Urea-1-carboxylate (R00774, EC 6.3.4.6). Catalysed by urea/guanidine carboxylase: LTV02_23585.
Urea-1-carboxylate <=> CO2. Urea-1-carboxylate + H2O <=> 2 CO2 + 2 Ammonia (R00005, EC 3.5.1.54). Catalysed by allophanate hydrolase: LTV02_09925, atzF (LTV02_23590).
Urea <=> HCO3-. Urea + 2 H2O <=> HCO3- + 2 Ammonia (R13420, EC 3.5.1.5). Catalysed by urease subunit alpha: LTV02_14095; urease subunit beta: LTV02_14100; urease subunit gamma: LTV02_14105.
HCO3- <=> CO2. HCO3- + H+ <=> CO2 + H2O (R10092, EC 4.2.1.1). Catalysed by carbonic anhydrase: LTV02_05655, LTV02_05660, LTV02_16325, LTV02_16630, LTV02_18205, LTV02_29090.
ADP-glucose <=> alpha-Maltose 1-phosphate. ADP-glucose + D-Glucose 1-phosphate <=> ADP + alpha-Maltose 1-phosphate (R11530, EC 2.4.1.342). Catalysed by alpha-maltose-1-phosphate synthase: glgA (LTV02_21185).
alpha-Maltose 1-phosphate <=> Amylose. alpha-Maltose 1-phosphate + Amylose(n) <=> Orthophosphate + Amylose(n+2) (R09994, EC 2.4.99.16). Catalysed by starch synthase (maltosyl-transferring): LTV02_36140.
Maltose <=> D-Glucose. Maltose + H2O <=> 2 D-Glucose (R00028, EC 3.2.1.20). Catalysed by alpha-glucosidase: LTV02_38035.
S-Adenosyl-L-homocysteine <=> S-Inosyl-L-homocysteine. S-Adenosyl-L-homocysteine + H2O <=> S-Inosyl-L-homocysteine + Ammonia (R00193, EC 3.5.4.28). Catalysed by 5-methylthioadenosine/S-adenosylhomocysteine deaminase: LTV02_03765.
Tetrahydrobiopterin <=> 4a-Hydroxytetrahydrobiopterin. L-Phenylalanine + Tetrahydrobiopterin + Oxygen <=> L-Tyrosine + 4a-Hydroxytetrahydrobiopterin (R07211, EC 1.14.16.1). Catalysed by phenylalanine-4-hydroxylase: LTV02_26095.
4a-Hydroxytetrahydrobiopterin <=> Dihydrobiopterin. 4a-Hydroxytetrahydrobiopterin <=> Dihydrobiopterin + H2O (R04734, EC 4.2.1.96). Catalysed by 4a-hydroxytetrahydrobiopterin dehydratase: LTV02_21445, LTV02_26235.
Tetrahydrobiopterin <=> 7,8-Dihydrobiopterin. Tetrahydrobiopterin + NADP+ <=> 7,8-Dihydrobiopterin + NADPH + H+ (R11765, EC 1.5.1.3). Catalysed by dihydrofolate reductase: LTV02_23495.
Naringenin <=> Naringenin 7-O-beta-D-glucoside. Naringenin 7-O-beta-D-glucoside + H2O <=> Naringenin + beta-D-Glucose (R13081, EC 3.2.1.21). Catalysed by beta-glucosidase: LTV02_15750; beta-glucosidase: LTV02_08315, LTV02_09595, LTV02_09600, LTV02_16320, LTV02_18220, LTV02_36735.
Tyramine <=> 4-Hydroxyphenylacetaldehyde. Tyramine + H2O + Oxygen <=> 4-Hydroxyphenylacetaldehyde + Ammonia + Hydrogen peroxide (R02382, EC 1.4.3.21, 1.4.3.4). Catalysed by monoamine oxidase: LTV02_03890, LTV02_16285, LTV02_16425, LTV02_19880; primary-amine oxidase: LTV02_08655.
1,3-Diaminopropane <=> 3-Aminopropanal. 1,3-Diaminopropane + Oxygen + H2O <=> 3-Aminopropanal + Ammonia + Hydrogen peroxide (R03139, EC 1.4.3.21). Catalysed by primary-amine oxidase: LTV02_08655.
Ectoine <=> 5-Hydroxyectoine. Ectoine + 2-Oxoglutarate + Oxygen <=> 5-Hydroxyectoine + Succinate + CO2 (R08050, EC 1.14.11.55). Catalysed by ectoine hydroxylase: thpD (LTV02_16825).
(S)-4-Hydroxymandelonitrile <=> Dhurrin. Dhurrin + H2O <=> (S)-4-Hydroxymandelonitrile + beta-D-Glucose (R10035, EC 3.2.1.21). Catalysed by beta-glucosidase: LTV02_15750; beta-glucosidase: LTV02_08315, LTV02_09595, LTV02_09600, LTV02_16320, LTV02_18220, LTV02_36735.
Sphinganine <=> Dihydroceramide. Dihydroceramide + H2O <=> Fatty acid + Sphinganine (R06518, EC 3.5.1.23). Catalysed by neutral ceramidase: LTV02_27965.
Phytosphingosine <=> Phytoceramide. Phytoceramide + H2O <=> Fatty acid + Phytosphingosine (R06528, EC 3.5.1.23). Catalysed by neutral ceramidase: LTV02_27965.
Reduced FMN <=> FMN. Reduced FMN + NADP+ <=> FMN + NADPH + H+ (R05706, EC 1.5.1.38). Catalysed by FMN reductase: LTV02_06975, LTV02_18830.
Reduced FMN <=> Dimethylbenzimidazole. Reduced FMN + Oxygen <=> Dimethylbenzimidazole + D-Erythrose 4-phosphate + H2O (R09083, EC 1.13.11.79). Catalysed by 5,6-dimethylbenzimidazole synthase: bluB (LTV02_20560).
Methylamine <=> N-Methyl-L-glutamate. Methylamine + L-Glutamate <=> Ammonia + N-Methyl-L-glutamate (R01586, EC 2.1.1.21). Catalysed by methylamine---glutamate N-methyltransferase subunit A: LTV02_31005; methylamine---glutamate N-methyltransferase subunit B: LTV02_31000; methylamine---glutamate N-methyltransferase subunit C: LTV02_30995.
Dimethylamine <=> Methylamine. Dimethylamine + H2O + Electron-transferring flavoprotein <=> Methylamine + Formaldehyde + Reduced electron-transferring flavoprotein (R01588, EC 1.5.8.1). Catalysed by dimethylamine/trimethylamine dehydrogenase: LTV02_09175.
Trimethylamine <=> Dimethylamine. Trimethylamine + H2O + Electron-transferring flavoprotein <=> Dimethylamine + Formaldehyde + Reduced electron-transferring flavoprotein (R02511, EC 1.5.8.2). Catalysed by dimethylamine/trimethylamine dehydrogenase: LTV02_09175.
Dopamine <=> 3,4-Dihydroxyphenylacetaldehyde. Dopamine + H2O + Oxygen <=> 3,4-Dihydroxyphenylacetaldehyde + Ammonia + Hydrogen peroxide (R04300, EC 1.4.3.21, 1.4.3.4). Catalysed by monoamine oxidase: LTV02_03890, LTV02_16285, LTV02_16425, LTV02_19880; primary-amine oxidase: LTV02_08655.
Dopamine <=> 3-Methoxytyramine. S-Adenosyl-L-methionine + Dopamine <=> S-Adenosyl-L-homocysteine + 3-Methoxytyramine (R04301, EC 2.1.1.6). Catalysed by catechol O-methyltransferase: LTV02_09355.
3-Methoxytyramine <=> 3-Methoxy-4-hydroxyphenylacetaldehyde. 3-Methoxytyramine + H2O + Oxygen <=> 3-Methoxy-4-hydroxyphenylacetaldehyde + Hydrogen peroxide + Ammonia (R04890, EC 1.4.3.4). Catalysed by monoamine oxidase: LTV02_03890, LTV02_16285, LTV02_16425, LTV02_19880.
Homovanillate <=> 3,4-Dihydroxyphenylacetate. S-Adenosyl-L-methionine + 3,4-Dihydroxyphenylacetate <=> S-Adenosyl-L-homocysteine + Homovanillate (R03304, EC 2.1.1.6). Catalysed by catechol O-methyltransferase: LTV02_09355.
5-Oxoproline <=> L-Glutamate. ATP + 5-Oxoproline + 2 H2O <=> ADP + Orthophosphate + L-Glutamate (R00251, EC 3.5.2.9). Catalysed by 5-oxoprolinase (ATP-hydrolysing) subunit A: LTV02_31620.
Propanoate <=> Propanoyl-CoA. ATP + Propanoate + CoA <=> AMP + Diphosphate + Propanoyl-CoA (R00925, EC 6.2.1.1, 6.2.1.17). Catalysed by acetyl-CoA synthetase: LTV02_19205, LTV02_23480, acs; propionyl-CoA synthetase: LTV02_27845.
Propanoate <=> Propanoyl phosphate. ATP + Propanoate <=> ADP + Propanoyl phosphate (R01353, EC 2.7.2.1). Catalysed by acetate kinase: LTV02_33380.
D-Tagatose 6-phosphate <=> D-Tagatose 1,6-bisphosphate. D-Tagatose 6-phosphate + ATP <=> D-Tagatose 1,6-bisphosphate + ADP (R03236, EC 2.7.1.11). Catalysed by ATP-dependent phosphofructokinase / diphosphate-dependent phosphofructokinase: LTV02_00655.
myo-Inositol 4-phosphate <=> myo-Inositol. myo-Inositol 4-phosphate + H2O <=> myo-Inositol + Orthophosphate (R01186, EC 3.1.3.25). Catalysed by myo-inositol-1(or 4)-monophosphatase: LTV02_04230, LTV02_04490, LTV02_06130, LTV02_35085.
Glycerone <=> Glycerone phosphate. Phosphoenolpyruvate + Glycerone <=> Pyruvate + Glycerone phosphate (R01012, EC 2.7.1.121). Catalysed by phosphoenolpyruvate---glycerone phosphotransferase subunit DhaK: dhaK (LTV02_32295); phosphoenolpyruvate---glycerone phosphotransferase subunit DhaL: dhaL (LTV02_32300); phosphoenolpyruvate---glycerone phosphotransferase subunit DhaM: LTV02_32305.
Agmatine <=> N-Carbamoylputrescine. Agmatine + H2O <=> N-Carbamoylputrescine + Ammonia (R01416, EC 3.5.3.12). Catalysed by agmatine deiminase: LTV02_11830, LTV02_11875, LTV02_11890, LTV02_16960, LTV02_35595, LTV02_35600.
N-Carbamoylputrescine <=> Putrescine. N-Carbamoylputrescine + H2O <=> Putrescine + CO2 + Ammonia (R01152, EC 3.5.1.53). Catalysed by N-carbamoylputrescine amidase: LTV02_11835, LTV02_11865, LTV02_16955.
Putrescine <=> 4-Aminobutyraldehyde. Putrescine + Oxygen + H2O <=> 4-Aminobutyraldehyde + Ammonia + Hydrogen peroxide (R01151, EC 1.4.3.10). Catalysed by putrescine oxidase: LTV02_00470.
4-Aminobutyraldehyde <=> 4-Aminobutanoate. 4-Aminobutyraldehyde + NADP+ + H2O <=> 4-Aminobutanoate + NADPH + H+ (R01986, EC 1.2.1.3). Catalysed by aldehyde dehydrogenase (NAD+): LTV02_08665, LTV02_23000, LTV02_29795, LTV02_32745.
4-Aminobutyraldehyde <=> 4-Aminobutanoate. 4-Aminobutyraldehyde + NAD+ + H2O <=> 4-Aminobutanoate + NADH + H+ (R02549, EC 1.2.1.3). Catalysed by aldehyde dehydrogenase (NAD+): LTV02_08665, LTV02_23000, LTV02_29795, LTV02_32745.
N-Methylputrescine <=> 1-Methylpyrrolinium. N-Methylputrescine + Oxygen + H+ <=> 1-Methylpyrrolinium + Hydrogen peroxide + Ammonia (R04027, EC 1.4.3.21). Catalysed by primary-amine oxidase: LTV02_08655.
Putrescine <=> N-Acetylputrescine. Acetyl-CoA + Putrescine <=> CoA + N-Acetylputrescine (R01154, EC 2.3.1.57). Catalysed by diamine N-acetyltransferase: LTV02_35810.
Putrescine <=> 4-Aminobutyraldehyde. Putrescine + Pyruvate <=> 4-Aminobutyraldehyde + L-Alanine (R08714, EC 2.6.1.113). Catalysed by putrescine---pyruvate transaminase: LTV02_03465.
L-Noradrenaline <=> 3,4-Dihydroxymandelaldehyde. L-Noradrenaline + H2O + Oxygen <=> 3,4-Dihydroxymandelaldehyde + Ammonia + Hydrogen peroxide (R02532, EC 1.4.3.4). Catalysed by monoamine oxidase: LTV02_03890, LTV02_16285, LTV02_16425, LTV02_19880.
3,4-Dihydroxymandelaldehyde <=> L-Adrenaline. L-Adrenaline + H2O + Oxygen <=> 3,4-Dihydroxymandelaldehyde + Methylamine + Hydrogen peroxide (R02919, EC 1.4.3.4). Catalysed by monoamine oxidase: LTV02_03890, LTV02_16285, LTV02_16425, LTV02_19880.
L-Adrenaline <=> L-Metanephrine. S-Adenosyl-L-methionine + L-Adrenaline <=> S-Adenosyl-L-homocysteine + L-Metanephrine (R02920, EC 2.1.1.6). Catalysed by catechol O-methyltransferase: LTV02_09355.
L-Metanephrine <=> 3-Methoxy-4-hydroxyphenylglycolaldehyde. L-Metanephrine + H2O + Oxygen <=> 3-Methoxy-4-hydroxyphenylglycolaldehyde + Hydrogen peroxide + Methylamine (R04894, EC 1.4.3.4). Catalysed by monoamine oxidase: LTV02_03890, LTV02_16285, LTV02_16425, LTV02_19880.
3,4-Dihydroxymandelaldehyde <=> 3,4-Dihydroxyphenylethyleneglycol. 3,4-Dihydroxyphenylethyleneglycol + NAD+ <=> 3,4-Dihydroxymandelaldehyde + NADH + H+ (R04880, EC 1.1.1.1). Catalysed by alcohol dehydrogenase: LTV02_07670; alcohol dehydrogenase, propanol-preferring: LTV02_22035.
3,4-Dihydroxyphenylethyleneglycol <=> 3-Methoxy-4-hydroxyphenylethyleneglycol. S-Adenosyl-L-methionine + 3,4-Dihydroxyphenylethyleneglycol <=> S-Adenosyl-L-homocysteine + 3-Methoxy-4-hydroxyphenylethyleneglycol (R04881, EC 2.1.1.6). Catalysed by catechol O-methyltransferase: LTV02_09355.
3,4-Dihydroxymandelate <=> 3-Methoxy-4-hydroxymandelate. S-Adenosyl-L-methionine + 3,4-Dihydroxymandelate <=> S-Adenosyl-L-homocysteine + 3-Methoxy-4-hydroxymandelate (R04887, EC 2.1.1.6). Catalysed by catechol O-methyltransferase: LTV02_09355.
L-Noradrenaline <=> L-Normetanephrine. S-Adenosyl-L-methionine + L-Noradrenaline <=> S-Adenosyl-L-homocysteine + L-Normetanephrine (R02534, EC 2.1.1.6). Catalysed by catechol O-methyltransferase: LTV02_09355.
L-Normetanephrine <=> 3-Methoxy-4-hydroxyphenylglycolaldehyde. L-Normetanephrine + H2O + Oxygen <=> 3-Methoxy-4-hydroxyphenylglycolaldehyde + Ammonia + Hydrogen peroxide (R04893, EC 1.4.3.4). Catalysed by monoamine oxidase: LTV02_03890, LTV02_16285, LTV02_16425, LTV02_19880.
Creatinine <=> N-Methylhydantoin. Creatinine + H2O <=> N-Methylhydantoin + Ammonia (R02922, EC 3.5.4.21). Catalysed by cytosine/creatinine deaminase: LTV02_05955; cytosine/creatinine deaminase: LTV02_02020.
L-Glutamate 5-semialdehyde <=> L-Glutamate. L-Glutamate 5-semialdehyde + NAD+ + H2O <=> L-Glutamate + NADH + H+ (R00245, EC 1.2.1.88). Catalysed by 1-pyrroline-5-carboxylate dehydrogenase: pruA.
3'-Phosphoadenylyl sulfate <=> Adenylyl sulfate. 3'-Phosphoadenylyl sulfate + H2O <=> Adenylyl sulfate + Orthophosphate (R00508, EC 3.1.3.7). Catalysed by bifunctional oligoribonuclease and PAP phosphatase NrnA: LTV02_02140.
UDP-L-arabinose <=> UDP-L-arabinofuranose (R09009, EC 5.4.99.9). Catalysed by UDP-galactopyranose mutase: glf.
sn-Glycerol 3-phosphate <=> Glycerol. sn-Glycerol 3-phosphate + H2O <=> Glycerol + Orthophosphate (R00841, EC 3.1.3.21). Catalysed by glycerol-1-phosphatase: LTV02_17325.
sn-Glycerol 3-phosphate <=> Glycerone phosphate. sn-Glycerol 3-phosphate + NAD+ <=> Glycerone phosphate + NADH + H+ (R00842, EC 1.1.1.94). Catalysed by glycerol-3-phosphate dehydrogenase (NAD(P)+): LTV02_00990.
sn-Glycerol 3-phosphate <=> Glycerone phosphate. sn-Glycerol 3-phosphate + NADP+ <=> Glycerone phosphate + NADPH + H+ (R00844, EC 1.1.1.94). Catalysed by glycerol-3-phosphate dehydrogenase (NAD(P)+): LTV02_00990.
sn-Glycerol 3-phosphate <=> Glycerol. ATP + Glycerol <=> ADP + sn-Glycerol 3-phosphate (R00847, EC 2.7.1.30). Catalysed by glycerol kinase: glpK (LTV02_25920), glpK (LTV02_36470), glpK (LTV02_36480).
sn-Glycerol 3-phosphate <=> Glycerone phosphate. sn-Glycerol 3-phosphate + FAD <=> Glycerone phosphate + FADH2 (R00848, EC 1.1.5.3). Catalysed by glycerol-3-phosphate dehydrogenase: glpD (LTV02_25915), glpD (LTV02_36485), LTV02_38335.
Acylglycerone phosphate <=> O-Alkylglycerone phosphate. Acylglycerone phosphate + Long-chain alcohol <=> O-Alkylglycerone phosphate + Long-chain acid anion (R04311, EC 2.5.1.26). Catalysed by alkyldihydroxyacetonephosphate synthase: LTV02_26320, LTV02_38345.
1,2-Diacyl-sn-glycerol <=> Phosphatidate. ATP + 1,2-Diacyl-sn-glycerol <=> ADP + Phosphatidate (R02240, EC 2.7.1.107). Catalysed by diacylglycerol kinase (ATP): LTV02_38350.
N-Acetyl-D-glucosamine 6-phosphate <=> D-Glucosamine 6-phosphate. N-Acetyl-D-glucosamine 6-phosphate + H2O <=> D-Glucosamine 6-phosphate + Acetate (R02059, EC 3.5.1.25). Catalysed by N-acetylglucosamine-6-phosphate deacetylase: LTV02_07590, LTV02_37080.
3-(Methylthio)propanoate <=> 1,2-Dihydroxy-5-(methylthio)pent-1-en-3-one. 1,2-Dihydroxy-5-(methylthio)pent-1-en-3-one + Oxygen <=> 3-(Methylthio)propanoate + Formate + CO (R07363, EC 1.13.11.53). Catalysed by 1,2-dihydroxy-3-keto-5-methylthiopentene dioxygenase: LTV02_10650.
Globotriaosylceramide <=> Globoside. H2O + Globoside <=> N-Acetyl-D-galactosamine + Globotriaosylceramide (R05963, EC 3.2.1.52). Catalysed by hexosaminidase: LTV02_23110.
GM3 <=> GM2. GM2 + H2O <=> GM3 + N-Acetyl-D-galactosamine (R06004, EC 3.2.1.52). Catalysed by hexosaminidase: LTV02_23110.
Ethanolamine <=> Acetaldehyde. Ethanolamine <=> Acetaldehyde + Ammonia (R00749, EC 4.3.1.7). Catalysed by ethanolamine ammonia-lyase large subunit: LTV02_04390; ethanolamine ammonia-lyase small subunit: eutC (LTV02_04395).
CDP-diacylglycerol <=> Phosphatidylglycerophosphate. CDP-diacylglycerol + sn-Glycerol 3-phosphate <=> CMP + Phosphatidylglycerophosphate (R01801, EC 2.7.8.5). Catalysed by CDP-diacylglycerol---glycerol-3-phosphate 3-phosphatidyltransferase: pgsA (LTV02_02795).
CDP-diacylglycerol + Phosphatidylglycerol <=> Cardiolipin. Phosphatidylglycerol + CDP-diacylglycerol <=> Cardiolipin + CMP (R02030, EC 2.7.8.41). Catalysed by cardiolipin synthase (CMP-forming): LTV02_14345.
D-Glucose 6-phosphate <=> D-Glucose. ATP + D-Glucose <=> ADP + D-Glucose 6-phosphate (R00299, EC 2.7.1.2). Catalysed by glucokinase: LTV02_24750, LTV02_34375, LTV02_37085.
D-Glucose 6-phosphate <=> D-Fructose 6-phosphate (R00771, EC 5.3.1.9). Catalysed by glucose-6-phosphate isomerase: pgi.
D-Glucose 6-phosphate <=> 1D-myo-Inositol 3-phosphate (R07324, EC 5.5.1.4). Catalysed by myo-inositol-1-phosphate synthase: LTV02_32355.
Lactosylceramide sulfate <=> Gangliotriaosylceramide-II3 sulfate. Gangliotriaosylceramide-II3 sulfate + H2O <=> Lactosylceramide sulfate + N-Acetyl-D-galactosamine (R12963, EC 3.2.1.52). Catalysed by hexosaminidase: LTV02_23110.
Glutathione <=> Cys-Gly. Glutathione + H2O <=> Cys-Gly + L-Glutamate (R00494, EC 3.4.19.13). Catalysed by gamma-glutamyltranspeptidase / glutathione hydrolase: LTV02_06890.
Cys-Gly <=> Glycine + L-Cysteine. Cys-Gly + H2O <=> L-Cysteine + Glycine (R00899, EC 3.4.11.1, 3.4.11.2). Catalysed by leucyl aminopeptidase: LTV02_17375; aminopeptidase N: pepN (LTV02_38065).
Glutathione <=> (5-L-Glutamyl)-L-amino acid. Glutathione + L-Amino acid <=> Cys-Gly + (5-L-Glutamyl)-L-amino acid (R01262, EC 2.3.2.2). Catalysed by gamma-glutamyltranspeptidase / glutathione hydrolase: LTV02_06890.
R-S-Glutathione <=> R-S-Cysteinylglycine. R-S-Glutathione + H2O <=> R-S-Cysteinylglycine + L-Glutamate (R03916, EC 2.3.2.2). Catalysed by gamma-glutamyltranspeptidase / glutathione hydrolase: LTV02_06890.
R-S-Cysteinylglycine <=> S-Substituted L-cysteine. R-S-Cysteinylglycine + H2O <=> S-Substituted L-cysteine + Glycine (R04951, EC 3.4.11.1, 3.4.11.2). Catalysed by leucyl aminopeptidase: LTV02_17375; aminopeptidase N: pepN.
Glutathione disulfide <=> Glutathione. Hydrogen peroxide + 2 Glutathione <=> Glutathione disulfide + 2 H2O (R00274, EC 1.11.1.9). Catalysed by glutathione peroxidase: LTV02_29845.
L-Fucose <=> L-Fuculose (R03163, EC 5.3.1.25, 5.3.1.3). Catalysed by L-fucose/D-arabinose isomerase: LTV02_38535.
L-Fuculose 1-phosphate <=> Glycerone phosphate. L-Fuculose 1-phosphate <=> Glycerone phosphate + (S)-Lactaldehyde (R02262, EC 4.1.2.17). Catalysed by L-fuculose-phosphate aldolase: LTV02_00830.
Nitroalkane <=> Nitrite. Ethylnitronate + Oxygen + Reduced FMN <=> Acetaldehyde + Nitrite + FMN + H2O (R00025, EC 1.13.12.16). Catalysed by nitronate monooxygenase: LTV02_07740, LTV02_36600.
Peptide <=> L-Proline. Peptide + H2O <=> L-Proline + Peptide (R00135, EC 3.4.11.5). Catalysed by proline iminopeptidase: pip (LTV02_16180), pip (LTV02_17565).
(R)-Malate <=> Pyruvate. (R)-Malate + NAD+ <=> Pyruvate + CO2 + NADH + H+ (R00215, EC 1.1.1.83). Catalysed by tartrate dehydrogenase/decarboxylase / D-malate dehydrogenase: LTV02_05135.
4-Hydroxy-2-oxoglutarate <=> Glyoxylate. 4-Hydroxy-2-oxoglutarate <=> Pyruvate + Glyoxylate (R00470, EC 4.1.3.42). Catalysed by 2-dehydro-3-deoxyphosphogluconate aldolase / (4S)-4-hydroxy-2-oxoglutarate aldolase: LTV02_35670.
Formamide <=> Ammonia. Formamide + H2O <=> Formate + Ammonia (R00524, EC 3.5.1.49). Catalysed by formamidase: LTV02_22360.
Nitrile <=> Ammonia. Nitrile + 2 H2O <=> Carboxylate + Ammonia (R00540, EC 3.5.5.1). Catalysed by nitrilase: LTV02_26675, LTV02_26685.
L-Asparagine <=> L-Aspartate. ATP + L-Aspartate + L-Glutamine + H2O <=> AMP + Diphosphate + L-Asparagine + L-Glutamate (R00578, EC 6.3.5.4). Catalysed by asparagine synthase (glutamine-hydrolysing): asnB (LTV02_34080).
ITP <=> IMP. ITP + H2O <=> IMP + Diphosphate (R00720, EC 3.6.1.66). Catalysed by XTP/dITP diphosphohydrolase: LTV02_36235; nucleoside triphosphate diphosphatase: LTV02_22480.
ITP <=> IDP. ATP + IDP <=> ADP + ITP (R00722, EC 2.7.4.6). Catalysed by nucleoside-diphosphate kinase: ndk.
Ethanol <=> Acetaldehyde. Ethanol + NADP+ <=> Acetaldehyde + NADPH + H+ (R00746, EC 1.1.1.2). Catalysed by alcohol dehydrogenase (NADP+): LTV02_24935.
Ethanol <=> Acetaldehyde. Ethanol + NAD+ <=> Acetaldehyde + NADH + H+ (R00754, EC 1.1.1.1). Catalysed by alcohol dehydrogenase: LTV02_07670; alcohol dehydrogenase, propanol-preferring: LTV02_22035.
Dolichyl phosphate D-mannose <=> GDP-mannose + Dolichyl phosphate. GDP-mannose + Dolichyl phosphate <=> GDP + Dolichyl phosphate D-mannose (R01009, EC 2.4.1.83). Catalysed by dolichol-phosphate mannosyltransferase: LTV02_28135.
D-Ribose <=> D-Ribose 5-phosphate. ATP + D-Ribose <=> ADP + D-Ribose 5-phosphate (R01051, EC 2.7.1.15). Catalysed by ribokinase: LTV02_08090, LTV02_11190, LTV02_38745.
Butanal <=> Butanoyl-CoA. Butanal + CoA + NAD+ <=> Butanoyl-CoA + NADH + H+ (R01172, EC 1.2.1.10). Catalysed by acetaldehyde dehydrogenase: LTV02_28935.
O-Acetyl-L-homoserine <=> L-Homocysteine. O-Acetyl-L-homoserine + Hydrogen sulfide <=> L-Homocysteine + Acetate (R01287, EC 2.5.1.49). Catalysed by O-acetylhomoserine (thiol)-lyase: LTV02_08025, LTV02_26280.
5-Methylcytosine <=> Thymine. 5-Methylcytosine + H2O <=> Thymine + Ammonia (R01411, EC 3.5.4.1). Catalysed by cytosine/creatinine deaminase: LTV02_05955; cytosine/creatinine deaminase: LTV02_02020.
D-Xylose <=> D-Xylulose (R01432, EC 5.3.1.5). Catalysed by xylose isomerase: xylA.
Cob(I)alamin <=> Cobamide coenzyme. ATP + Cob(I)alamin <=> Triphosphate + Cobamide coenzyme (R01492, EC 2.5.1.17). Catalysed by cob(I)alamin adenosyltransferase: LTV02_25295; cob(I)alamin adenosyltransferase: cobO.
Deoxycytidine <=> dCMP. dCMP + H2O <=> Deoxycytidine + Orthophosphate (R01664, EC 3.1.3.5). Catalysed by 5'-nucleotidase: LTV02_16385; 5'-nucleotidase: LTV02_33365.
Pyridoxal <=> Pyridoxine. Pyridoxine + NADP+ <=> Pyridoxal + NADPH + H+ (R01708, EC 1.1.1.65). Catalysed by pyridoxine 4-dehydrogenase: LTV02_34935.
Pyridoxal <=> Pyridoxamine. Pyridoxamine + H2O + Oxygen <=> Pyridoxal + Ammonia + Hydrogen peroxide (R01710, EC 1.4.3.5). Catalysed by pyridoxamine 5'-phosphate oxidase: pdxH.
Pyridoxal <=> Pyridoxine. Pyridoxine + Oxygen <=> Pyridoxal + Hydrogen peroxide (R01711, EC 1.4.3.5). Catalysed by pyridoxamine 5'-phosphate oxidase: pdxH.
